Pathway: Microbial metabolism in diverse environments - Pseudomonas mandelii (part 2 of 3)
KEGG pathway pman01120
Organism: Pseudomonas mandelii (Prokaryotes > Bacteria > other Gammaproteobacteria > Pseudomonas)
The steps and any description are KEGG's general ones. This genome's genes are matched to them by orthology.

[Further reactions]
2-Hydroxy-5-methyl-cis,cis-muconate <=> 2-Oxo-5-methyl-cis-muconate (R05389, EC 5.3.2.6). Catalysed by 4-oxalocrotonate tautomerase: OU5_3165, OU5_4280.
Acetoacetyl-CoA <=> (R)-3-Hydroxybutanoyl-CoA. (R)-3-Hydroxybutanoyl-CoA + NADP+ <=> Acetoacetyl-CoA + NADPH + H+ (R01977, EC 1.1.1.36). Catalysed by acetoacetyl-CoA reductase: OU5_0380.
(R)-3-Hydroxybutanoyl-CoA <=> Crotonoyl-CoA. (R)-3-Hydroxybutanoyl-CoA <=> Crotonoyl-CoA + H2O (R03027, EC 4.2.1.55). Catalysed by 3-hydroxybutyryl-CoA dehydratase: OU5_4927.
(2S)-Ethylmalonyl-CoA <=> (2R)-Ethylmalonyl-CoA (R09979, EC 5.1.99.1). Catalysed by methylmalonyl-CoA/ethylmalonyl-CoA epimerase: OU5_5964.
Oxaloacetate + Acetyl-CoA <=> Citrate. Citrate + CoA <=> Acetyl-CoA + H2O + Oxaloacetate (R00351, EC 2.3.3.1, 2.3.3.5). Catalysed by citrate synthase: gltA (OU5_5226); 2-methylcitrate synthase: OU5_5387.
Isocitrate <=> Oxalosuccinate. Isocitrate + NADP+ <=> Oxalosuccinate + NADPH + H+ (R01899, EC 1.1.1.42). Catalysed by isocitrate dehydrogenase: icd, OU5_1177.
Oxalosuccinate <=> 2-Oxoglutarate. Oxalosuccinate <=> 2-Oxoglutarate + CO2 (R00268, EC 1.1.1.42). Catalysed by isocitrate dehydrogenase: icd, OU5_1177.
2-Oxoglutarate <=> L-Glutamate. L-Glutamate + NADP+ + H2O <=> 2-Oxoglutarate + Ammonia + NADPH + H+ (R00248, EC 1.4.1.13). Catalysed by glutamate synthase (NADPH) large chain: OU5_3048; glutamate synthase (NADPH) small chain: OU5_3047.
trans-Cinnamate <=> cis-3-(3-Carboxyethenyl)-3,5-cyclohexadiene-1,2-diol. trans-Cinnamate + Oxygen + NADH + H+ <=> cis-3-(3-Carboxyethenyl)-3,5-cyclohexadiene-1,2-diol + NAD+ (R06783, EC 1.14.12.19). Catalysed by 3-phenylpropionate/trans-cinnamate dioxygenase ferredoxin component: OU5_5720.
2-(1,2-Epoxy-1,2-dihydrophenyl)acetyl-CoA <=> 2-Oxepin-2(3H)-ylideneacetyl-CoA (R09837, EC 5.3.3.18). Catalysed by 2-(1,2-epoxy-1,2-dihydrophenyl)acetyl-CoA isomerase: OU5_1979.
3-Oxo-5,6-dehydrosuberyl-CoA <=> 5-Carboxy-2-pentenoyl-CoA. 3-Oxo-5,6-dehydrosuberyl-CoA + CoA <=> 5-Carboxy-2-pentenoyl-CoA + Acetyl-CoA (R09839, EC 2.3.1.223). Catalysed by 2-(1,2-epoxy-1,2-dihydrophenyl)acetyl-CoA isomerase: OU5_1979.
5-Carboxy-2-pentenoyl-CoA <=> (3S)-3-Hydroxyadipyl-CoA. 5-Carboxy-2-pentenoyl-CoA + H2O <=> (3S)-3-Hydroxyadipyl-CoA (R06942, EC 4.2.1.17). Catalysed by enoyl-CoA hydratase: OU5_0531; 3-hydroxyacyl-CoA dehydrogenase / enoyl-CoA hydratase / 3-hydroxybutyryl-CoA epimerase: OU5_5360; 3-hydroxyacyl-CoA dehydrogenase / enoyl-CoA hydratase / 3-hydroxybutyryl-CoA epimerase / enoyl-CoA isomerase: fadB.
(3S)-3-Hydroxyadipyl-CoA <=> 3-Oxoadipyl-CoA. (3S)-3-Hydroxyadipyl-CoA + NAD+ <=> 3-Oxoadipyl-CoA + NADH + H+ (R06941, EC 1.1.1.157, 1.1.1.35). Catalysed by 3-hydroxybutyryl-CoA dehydrogenase: hbd-7 (OU5_5754); 3-hydroxyacyl-CoA dehydrogenase / enoyl-CoA hydratase / 3-hydroxybutyryl-CoA epimerase: OU5_5360; 3-hydroxyacyl-CoA dehydrogenase / enoyl-CoA hydratase / 3-hydroxybutyryl-CoA epimerase / enoyl-CoA isomerase: fadB.
3-Oxoadipyl-CoA <=> Succinyl-CoA. Succinyl-CoA + Acetyl-CoA <=> CoA + 3-Oxoadipyl-CoA (R00829, EC 2.3.1.16, 2.3.1.174). Catalysed by acetyl-CoA acyltransferase: OU5_1739, fadA; 3-oxoadipyl-CoA thiolase: OU5_2146.
Acetate <=> Acetyl-CoA. ATP + Acetate + CoA <=> AMP + Diphosphate + Acetyl-CoA (R00235, EC 6.2.1.1). Catalysed by acetyl-CoA synthetase: OU5_0224, OU5_0535, OU5_4372, OU5_4990.
10-Formyltetrahydrofolate <=> 5,10-Methenyltetrahydrofolate. 5,10-Methenyltetrahydrofolate + H2O <=> 10-Formyltetrahydrofolate + H+ (R01655, EC 3.5.4.9). Catalysed by methylenetetrahydrofolate dehydrogenase (NADP+) / methenyltetrahydrofolate cyclohydrolase: folD (OU5_1278).
5,10-Methenyltetrahydrofolate <=> 5,10-Methylenetetrahydrofolate. 5,10-Methylenetetrahydrofolate + NADP+ <=> 5,10-Methenyltetrahydrofolate + NADPH (R01220, EC 1.5.1.5). Catalysed by methylenetetrahydrofolate dehydrogenase (NADP+) / methenyltetrahydrofolate cyclohydrolase: folD.
5,10-Methylenetetrahydrofolate <=> 5-Methyltetrahydrofolate. 5-Methyltetrahydrofolate + NAD+ <=> 5,10-Methylenetetrahydrofolate + NADH + H+ (R07168, EC 1.5.1.54). Catalysed by methylenetetrahydrofolate reductase (NADH): metF (OU5_3896).
5-Aminopentanal <=> 5-Aminopentanoate. 5-Aminopentanal + NAD+ + H2O <=> 5-Aminopentanoate + NADH + H+ (R12215, EC 1.2.1.19). Catalysed by aminobutyraldehyde dehydrogenase: OU5_2351, OU5_2358.
E-Phenylitaconyl-CoA <=> (2S)-[(R)-Hydroxy(phenyl)methyl]succinyl-CoA. E-Phenylitaconyl-CoA + H2O <=> (2S)-[(R)-Hydroxy(phenyl)methyl]succinyl-CoA (R05599, EC 4.2.1.180). Catalysed by (E)-benzylidenesuccinyl-CoA hydratase: OU5_6050.
D-Galactonate <=> 2-Dehydro-3-deoxy-D-galactonate. D-Galactonate <=> 2-Dehydro-3-deoxy-D-galactonate + H2O (R03033, EC 4.2.1.6). Catalysed by galactonate dehydratase: dgoD (OU5_1766), OU5_6022.
5-Carboxymethyl-2-hydroxymuconate <=> 5-Carboxy-2-oxohept-3-enedioate (R04379, EC 5.3.3.10). Catalysed by 5-carboxymethyl-2-hydroxymuconate isomerase: OU5_1966.
2-Dehydro-3-deoxy-D-gluconate <=> 2-Dehydro-3-deoxy-6-phospho-D-gluconate. ATP + 2-Dehydro-3-deoxy-D-gluconate <=> ADP + 2-Dehydro-3-deoxy-6-phospho-D-gluconate (R01541, EC 2.7.1.45). Catalysed by 2-dehydro-3-deoxygluconokinase: OU5_0104.
3-Oxopropanoate <=> Acetyl-CoA. 3-Oxopropanoate + CoA + NAD+ <=> Acetyl-CoA + CO2 + NADH + H+ (R00705, EC 1.2.1.18, 1.2.1.27). Catalysed by malonate-semialdehyde dehydrogenase (acetylating) / methylmalonate-semialdehyde dehydrogenase: mmsA1 (OU5_0765), OU5_2757, OU5_2765.
3-Oxopropanoate <=> Acetyl-CoA. 3-Oxopropanoate + CoA + NADP+ <=> Acetyl-CoA + CO2 + NADPH + H+ (R00706, EC 1.2.1.18). Catalysed by malonate-semialdehyde dehydrogenase (acetylating) / methylmalonate-semialdehyde dehydrogenase: mmsA1, OU5_2757, OU5_2765.
Oxaloacetate <=> Phosphoenolpyruvate. ATP + Oxaloacetate <=> ADP + Phosphoenolpyruvate + CO2 (R00341, EC 4.1.1.49). Catalysed by phosphoenolpyruvate carboxykinase (ATP): pckA (OU5_3216).
(S)-Malate <=> Pyruvate + CO2. (S)-Malate + NADP+ <=> Pyruvate + CO2 + NADPH + H+ (R00216, EC 1.1.1.40). Catalysed by malate dehydrogenase (oxaloacetate-decarboxylating)(NADP+): OU5_3059.
Nitrite <=> Ammonia. Ammonia + 3 NADP+ + 2 H2O <=> Nitrite + 3 NADPH + 3 H+ (R00789, EC 1.7.1.4). Catalysed by nitrite reductase [NAD(P)H] large subunit: OU5_5406.
Thiosulfate <=> Sulfate. Thiosulfate + 5 H2O + 8 Ferricytochrome c <=> 2 Sulfate + 8 Ferrocytochrome c + 10 H+ (R10151). Catalysed by sulfur-oxidizing protein SoxY: OU5_6114.
Anthranilate <=> Catechol. Anthranilate + Oxygen + NADH + H+ <=> Catechol + Ammonia + CO2 + NAD+ (R00823, EC 1.14.12.1). Catalysed by anthranilate 1,2-dioxygenase large subunit: tpaAa (OU5_1638); anthranilate 1,2-dioxygenase small subunit: OU5_1639.
Anthranilate <=> Catechol. Anthranilate + Oxygen + NADPH + H+ <=> Catechol + Ammonia + CO2 + NADP+ (R00825, EC 1.14.12.1). Catalysed by anthranilate 1,2-dioxygenase large subunit: tpaAa; anthranilate 1,2-dioxygenase small subunit: OU5_1639.
Acetaldehyde <=> Acetate. Acetaldehyde + NAD+ + H2O <=> Acetate + NADH + H+ (R00710, EC 1.2.1.3). Catalysed by aldehyde dehydrogenase (NAD+): OU5_0013, OU5_1974, OU5_6057.
Acetate <=> Acetyl-CoA. ATP + Acetate + CoA <=> ADP + Acetyl-CoA + Orthophosphate (R00229, EC 6.2.1.13). Catalysed by acetate---CoA ligase (ADP-forming): OU5_1977.
Acetaldehyde <=> Acetate. Acetaldehyde + NADP+ + H2O <=> Acetate + NADPH + H+ (R00711, EC 1.2.1.-). Catalysed by aldehyde dehydrogenase: OU5_0002, OU5_4190, OU5_6119.
Glycolaldehyde <=> Glycolate. Glycolaldehyde + NAD+ + H2O <=> Glycolate + NADH + H+ (R01333, EC 1.2.1.21). Catalysed by lactaldehyde dehydrogenase / glycolaldehyde dehydrogenase: aldB (OU5_5643), OU5_6020.
Glycolate <=> Glyoxylate. Glycolate + NADP+ <=> Glyoxylate + NADPH + H+ (R00465, EC 1.1.1.79). Catalysed by glyoxylate/hydroxypyruvate/2-ketogluconate reductase: OU5_2469.
Glycolate <=> Glyoxylate. Glycolate + Oxygen <=> Glyoxylate + Hydrogen peroxide (R00475, EC 1.1.3.15). Catalysed by glycolate dehydrogenase FAD-linked subunit: OU5_1096; glycolate dehydrogenase FAD-binding subunit: OU5_1097; glycolate dehydrogenase iron-sulfur subunit: OU5_1098.
Glycolate <=> Glyoxylate. Glycolate + Acceptor <=> Glyoxylate + Reduced acceptor (R00476, EC 1.1.99.14). Catalysed by glycolate dehydrogenase FAD-linked subunit: OU5_1096; glycolate dehydrogenase FAD-binding subunit: OU5_1097; glycolate dehydrogenase iron-sulfur subunit: OU5_1098.
Glycolate <=> Glyoxylate. Glycolate + NAD+ <=> Glyoxylate + NADH + H+ (R00717, EC 1.1.1.29). Catalysed by glycerate dehydrogenase: OU5_4485.
Succinate <=> Succinyl-CoA. Succinyl-CoA + Acetate <=> Acetyl-CoA + Succinate (R10343, EC 2.8.3.18). Catalysed by succinyl-CoA:acetate CoA-transferase: OU5_3335.
Fumarate + Acetoacetate <=> 4-Fumarylacetoacetate. Acetoacetate + Fumarate <=> 4-Fumarylacetoacetate + H2O (R01364, EC 3.7.1.2). Catalysed by fumarylacetoacetase: OU5_2489.
(S)-Malate <=> Glyoxylate. (S)-Malate + CoA <=> Acetyl-CoA + H2O + Glyoxylate (R00472, EC 2.3.3.9). Catalysed by malate synthase: glcB (OU5_3993).
Pyruvate <=> Phosphoenolpyruvate. ATP + Pyruvate <=> ADP + Phosphoenolpyruvate (R00200, EC 2.7.1.40). Catalysed by pyruvate kinase: pyk (OU5_4836), OU5_5207.
Phosphonoacetaldehyde <=> Acetaldehyde. Phosphonoacetaldehyde + H2O <=> Acetaldehyde + Orthophosphate (R00747, EC 3.11.1.1). Catalysed by phosphonoacetaldehyde hydrolase: OU5_0003, phnX (OU5_1265).
Pyruvate <=> Acetyl-CoA. Pyruvate + CoA + NAD+ <=> Acetyl-CoA + CO2 + NADH + H+ (R00209, EC 1.2.1.104). Catalysed by pyruvate dehydrogenase E1 component subunit alpha: OU5_0225; pyruvate dehydrogenase E1 component subunit beta: OU5_0226; pyruvate dehydrogenase E1 component: aceE1 (OU5_2996); dihydrolipoyl dehydrogenase: OU5_3487, lpdA (OU5_5233), OU5_6088; pyruvate dehydrogenase E2 component (dihydrolipoyllysine-residue acetyltransferase): OU5_0227, OU5_2997.
Pyruvate + Succinate semialdehyde <=> 2,4-Dihydroxyhept-2-enedioate. Succinate semialdehyde + Pyruvate <=> 2,4-Dihydroxyhept-2-enedioate (R01647, EC 4.1.2.52). Catalysed by 4-hydroxy-2-oxoheptanedioate aldolase: hpaI (OU5_5644), OU5_P0049.
Succinate semialdehyde <=> Succinate. Succinate semialdehyde + NAD+ + H2O <=> Succinate + NADH + H+ (R00713, EC 1.2.1.16, 1.2.1.24). Catalysed by succinate-semialdehyde dehydrogenase / glutarate-semialdehyde dehydrogenase: OU5_3276, OU5_6015; succinate-semialdehyde dehydrogenase: OU5_5997.
Succinate semialdehyde <=> Succinate. Succinate semialdehyde + NADP+ + H2O <=> Succinate + NADPH + H+ (R00714, EC 1.2.1.16, 1.2.1.79). Catalysed by succinate-semialdehyde dehydrogenase / glutarate-semialdehyde dehydrogenase: OU5_3276, OU5_6015; succinate-semialdehyde dehydrogenase: OU5_5997.
(S)-3-Hydroxybutanoyl-CoA <=> Acetoacetyl-CoA. (S)-3-Hydroxybutanoyl-CoA + NADP+ <=> Acetoacetyl-CoA + NADPH + H+ (R01976, EC 1.1.1.157). Catalysed by 3-hydroxybutyryl-CoA dehydrogenase: hbd-7.
4-Methylcatechol <=> 3-Methyl-cis,cis-hexadienedioate. 4-Methylcatechol + Oxygen <=> 3-Methyl-cis,cis-hexadienedioate (R05299, EC 1.13.11.1). Catalysed by catechol 1,2-dioxygenase: bzo26-7.
3-Methyl-cis,cis-hexadienedioate <=> 3-Methylmuconolactone (R09229, EC 5.5.1.1). Catalysed by muconate cycloisomerase: catB.
L-Glutamate <=> L-Glutamine. 2 L-Glutamate + NADP+ <=> L-Glutamine + 2-Oxoglutarate + NADPH + H+ (R00114, EC 1.4.1.13). Catalysed by glutamate synthase (NADPH) large chain: OU5_3048; glutamate synthase (NADPH) small chain: OU5_3047.
L-Glutamate <=> 2-Oxoglutarate. L-Glutamate + NAD+ + H2O <=> 2-Oxoglutarate + Ammonia + NADH + H+ (R00243, EC 1.4.1.2). Catalysed by glutamate dehydrogenase: OU5_0636.
2-Oxoglutarate <=> Succinyl-CoA. 2-Oxoglutarate + CoA + NAD+ <=> Succinyl-CoA + CO2 + NADH + H+ (R08549, EC 1.2.1.105). Catalysed by 2-oxoglutarate dehydrogenase E1 component: OU5_5231; dihydrolipoyl dehydrogenase: OU5_3487, lpdA, OU5_6088; 2-oxoglutarate dehydrogenase E2 component (dihydrolipoamide succinyltransferase): sucB (OU5_5232).
4-Aminobutanoate <=> Succinate semialdehyde. 4-Aminobutanoate + 2-Oxoglutarate <=> Succinate semialdehyde + L-Glutamate (R01648, EC 2.6.1.19). Catalysed by 4-aminobutyrate aminotransferase / (S)-3-amino-2-methylpropionate transaminase / 5-aminovalerate transaminase: OU5_4733; 5-aminovalerate/4-aminobutyrate aminotransferase: gabT.
4-Aminobutanoate <=> Succinate semialdehyde. 4-Aminobutanoate + Pyruvate <=> Succinate semialdehyde + L-Alanine (R10178, EC 2.6.1.96). Catalysed by 4-aminobutyrate---pyruvate transaminase: OU5_1389.
L-Glutamate <=> L-Glutamyl-tRNA(Glu). tRNA(Glu) + L-Glutamate + ATP <=> L-Glutamyl-tRNA(Glu) + Diphosphate + AMP (R05578, EC 6.1.1.17). Catalysed by glutamyl-tRNA synthetase: gltX (OU5_5616).
L-Glutamyl-tRNA(Glu) <=> (S)-4-Amino-5-oxopentanoate. L-Glutamyl-tRNA(Glu) + NADPH + H+ <=> (S)-4-Amino-5-oxopentanoate + tRNA(Glu) + NADP+ (R04109, EC 1.2.1.70). Catalysed by glutamyl-tRNA reductase: hemA (OU5_4444).
(S)-4-Amino-5-oxopentanoate <=> 5-Aminolevulinate. 5-Aminolevulinate <=> (S)-4-Amino-5-oxopentanoate (R02272, EC 5.4.3.8). Catalysed by glutamate-1-semialdehyde 2,1-aminomutase: OU5_1386, hemL (OU5_4235).
5-Aminolevulinate <=> Porphobilinogen. 2 5-Aminolevulinate <=> Porphobilinogen + 2 H2O (R00036, EC 4.2.1.24). Catalysed by porphobilinogen synthase: OU5_1336, OU5_3696.
Porphobilinogen <=> Hydroxymethylbilane. 4 Porphobilinogen + H2O <=> Hydroxymethylbilane + 4 Ammonia (R00084, EC 2.5.1.61). Catalysed by hydroxymethylbilane synthase: hemC (OU5_3679).
Hydroxymethylbilane <=> Uroporphyrinogen III. Hydroxymethylbilane <=> Uroporphyrinogen III + H2O (R03165, EC 4.2.1.75). Catalysed by uroporphyrinogen-III synthase: hemD (OU5_3680).
Uroporphyrinogen III <=> Precorrin 2. 2 S-Adenosyl-L-methionine + Uroporphyrinogen III <=> 2 S-Adenosyl-L-homocysteine + Precorrin 2 (R03194, EC 2.1.1.107). Catalysed by uroporphyrin-III C-methyltransferase / precorrin-2 dehydrogenase / sirohydrochlorin ferrochelatase: cysG (OU5_1163); uroporphyrin-III C-methyltransferase: nirE (OU5_0466), OU5_5404, OU5_P0216; uroporphyrin-III C-methyltransferase: OU5_3681.
Precorrin 2 <=> Sirohydrochlorin. Precorrin 2 + NAD+ <=> Sirohydrochlorin + NADH + H+ (R03947, EC 1.3.1.76). Catalysed by uroporphyrin-III C-methyltransferase / precorrin-2 dehydrogenase / sirohydrochlorin ferrochelatase: cysG.
Isocitrate <=> Glyoxylate. Isocitrate <=> Succinate + Glyoxylate (R00479, EC 4.1.3.1). Catalysed by isocitrate/methylisocitrate lyase: OU5_1186.
3-Phospho-D-glycerate <=> 3-Phosphonooxypyruvate. 3-Phospho-D-glycerate + NAD+ <=> 3-Phosphonooxypyruvate + NADH + H+ (R01513, EC 1.1.1.95). Catalysed by D-3-phosphoglycerate dehydrogenase / 2-oxoglutarate reductase: OU5_3777.
D-Glyceraldehyde 3-phosphate <=> 3-Phospho-D-glycerate. D-Glyceraldehyde 3-phosphate + NADP+ + H2O <=> 3-Phospho-D-glycerate + NADPH + H+ (R01058, EC 1.2.1.9). Catalysed by glyceraldehyde-3-phosphate dehydrogenase (NADP+): OU5_0027.
Glycerone phosphate <=> Methylglyoxal. Glycerone phosphate <=> Methylglyoxal + Orthophosphate (R01016, EC 4.2.3.3). Catalysed by methylglyoxal synthase: mgsA (OU5_4903).
D-Fructose 6-phosphate <=> D-Erythrose 4-phosphate. D-Fructose 6-phosphate + Orthophosphate <=> Acetyl phosphate + D-Erythrose 4-phosphate + H2O (R00761, EC 4.1.2.22). Catalysed by xylulose-5-phosphate/fructose-6-phosphate phosphoketolase: OU5_0939.
D-Ribose 5-phosphate <=> 5-Phospho-alpha-D-ribose 1-diphosphate. ATP + D-Ribose 5-phosphate <=> AMP + 5-Phospho-alpha-D-ribose 1-diphosphate (R01049, EC 2.7.6.1). Catalysed by ribose-phosphate pyrophosphokinase: OU5_0236, prs (OU5_4440).
N6-Hydroxy-L-lysine <=> N6-Acetyl-N6-hydroxy-L-lysine. Acetyl-CoA + N6-Hydroxy-L-lysine <=> CoA + N6-Acetyl-N6-hydroxy-L-lysine (R03168, EC 2.3.1.102). Catalysed by acetyl CoA:N6-hydroxylysine acetyl transferase: OU5_1492.
L-Serine <=> O-Acetyl-L-serine. L-Serine + Acetyl-CoA <=> O-Acetyl-L-serine + CoA (R00586, EC 2.3.1.30). Catalysed by serine O-acetyltransferase: OU5_3238, OU5_4643.
Hydrogen sulfide + O-Acetyl-L-serine <=> Acetate + L-Cysteine. O-Acetyl-L-serine + Hydrogen sulfide <=> L-Cysteine + Acetate (R00897, EC 2.5.1.47). Catalysed by cysteine synthase: cysK (OU5_1936), OU5_2179.
L-Serine <=> 5,10-Methylenetetrahydromethanopterin. L-Serine + 5,6,7,8-Tetrahydromethanopterin <=> 5,10-Methylenetetrahydromethanopterin + Glycine + H2O (R09099, EC 2.1.2.1). Catalysed by glycine hydroxymethyltransferase: glyA3, glyA1.
2-Phospho-D-glycerate <=> 3-Phospho-D-glycerate (R01518, EC 5.4.2.12). Catalysed by 2,3-bisphosphoglycerate-independent phosphoglycerate mutase: gpmI (OU5_3130).
6-Phospho-D-gluconate <=> 6-Phospho-2-dehydro-D-gluconate. 6-Phospho-D-gluconate + NAD+ <=> 6-Phospho-2-dehydro-D-gluconate + NADH + H+ (R02032, EC 1.1.1.43). Catalysed by phosphogluconate 2-dehydrogenase: OU5_0566.
6-Phospho-D-gluconate <=> 6-Phospho-2-dehydro-D-gluconate. 6-Phospho-D-gluconate + NADP+ <=> 6-Phospho-2-dehydro-D-gluconate + NADPH + H+ (R02034, EC 1.1.1.43). Catalysed by phosphogluconate 2-dehydrogenase: OU5_0566.
alpha-D-Glucose 6-phosphate <=> beta-D-Fructose 6-phosphate (R02740, EC 5.3.1.9). Catalysed by glucose-6-phosphate isomerase: pgi.
Toluate <=> cis-1,2-Dihydroxy-4-methylcyclohexa-3,5-diene-1-carboxylate. Toluate + Oxygen + NADPH + H+ <=> cis-1,2-Dihydroxy-4-methylcyclohexa-3,5-diene-1-carboxylate + NADP+ (R05291, EC 1.14.12.-). Catalysed by benzoate/toluate 1,2-dioxygenase subunit alpha: OU5_6164; benzoate/toluate 1,2-dioxygenase subunit beta: OU5_6165; benzoate/toluate 1,2-dioxygenase reductase component: OU5_6166.
cis-1,2-Dihydroxy-4-methylcyclohexa-3,5-diene-1-carboxylate <=> 4-Methylcatechol. cis-1,2-Dihydroxy-4-methylcyclohexa-3,5-diene-1-carboxylate + NADP+ <=> 4-Methylcatechol + CO2 + NADPH + H+ (R05293, EC 1.3.1.67). Catalysed by dihydroxycyclohexadiene carboxylate dehydrogenase: xylL.
Homogentisate <=> 4-Maleylacetoacetate. Homogentisate + Oxygen <=> 4-Maleylacetoacetate (R02519, EC 1.13.11.5). Catalysed by homogentisate 1,2-dioxygenase: hmgA (OU5_2490).
4-Maleylacetoacetate <=> 4-Fumarylacetoacetate (R03181, EC 5.2.1.2). Catalysed by maleylacetoacetate isomerase: OU5_2488.
4-Hydroxybenzoate <=> Phenol. 4-Hydroxybenzoate <=> Phenol + CO2 (R01238, EC 4.1.1.61). Catalysed by flavin prenyltransferase: ubiX (OU5_4195).
3,4-Dihydroxybenzoate <=> 3-Carboxy-cis,cis-muconate. 3,4-Dihydroxybenzoate + Oxygen <=> 3-Carboxy-cis,cis-muconate (R01631, EC 1.13.11.3). Catalysed by protocatechuate 3,4-dioxygenase, alpha subunit: OU5_2144; protocatechuate 3,4-dioxygenase, beta subunit: OU5_2145.
Formate <=> CO2. Formate + NAD+ <=> H+ + CO2 + NADH (R00519, EC 1.17.1.9). Catalysed by formate dehydrogenase major subunit: OU5_0369, OU5_0370, OU5_4592; formate dehydrogenase iron-sulfur subunit: OU5_0371, OU5_4593; formate dehydrogenase subunit delta: OU5_4591; formate dehydrogenase subunit gamma: OU5_0372, OU5_4594.
4-Hydroxybenzoate <=> 3,4-Dihydroxybenzoate. 4-Hydroxybenzoate + Oxygen + NADPH + H+ <=> 3,4-Dihydroxybenzoate + NADP+ + H2O (R01298, EC 1.14.13.2). Catalysed by p-hydroxybenzoate 3-monooxygenase: OU5_4811.
4-Hydroxybenzoate <=> 4-Hydroxybenzoyl-CoA. 4-Hydroxybenzoyl-CoA + H2O <=> 4-Hydroxybenzoate + CoA (R01301, EC 3.1.2.23). Catalysed by 4-hydroxybenzoyl-CoA thioesterase: OU5_4878.
Benzoate <=> (1R,6S)-1,6-Dihydroxycyclohexa-2,4-diene-1-carboxylate. Benzoate + NADPH + H+ + Oxygen <=> (1R,6S)-1,6-Dihydroxycyclohexa-2,4-diene-1-carboxylate + NADP+ (R05622, EC 1.14.12.10). Catalysed by benzoate/toluate 1,2-dioxygenase subunit alpha: OU5_6164; benzoate/toluate 1,2-dioxygenase subunit beta: OU5_6165; benzoate/toluate 1,2-dioxygenase reductase component: OU5_6166.
Methylamine <=> Formaldehyde. Methylamine + H2O + 2 Amicyanin <=> Formaldehyde + Ammonia + 2 Reduced amicyanin + 2 H+ (R00606, EC 1.4.9.1). Catalysed by quinohemoprotein amine dehydrogenase: OU5_1439.
Formaldehyde <=> Formate. Formaldehyde + NAD+ + H2O <=> Formate + NADH + H+ (R00604, EC 1.2.1.46). Catalysed by glutathione-independent formaldehyde dehydrogenase: fdhA (OU5_3976).
S-(Hydroxymethyl)glutathione <=> S-Formylglutathione. S-(Hydroxymethyl)glutathione + NAD+ <=> S-Formylglutathione + NADH + H+ (R06983, EC 1.1.1.284). Catalysed by S-(hydroxymethyl)glutathione dehydrogenase / alcohol dehydrogenase: adhC (OU5_2273).
S-Formylglutathione <=> Formate. S-Formylglutathione + H2O <=> Formate + Glutathione (R00527, EC 3.1.2.12). Catalysed by S-formylglutathione hydrolase: OU5_2272.
Formaldehyde <=> 5,10-Methylenetetrahydromethanopterin. 5,6,7,8-Tetrahydromethanopterin + Formaldehyde <=> 5,10-Methylenetetrahydromethanopterin + H2O (R08058, EC 4.2.1.147). Catalysed by 5,6,7,8-tetrahydromethanopterin hydro-lyase: OU5_6013.
D-Gluconic acid <=> 6-Phospho-D-gluconate. ATP + D-Gluconic acid <=> ADP + 6-Phospho-D-gluconate (R01737, EC 2.7.1.12). Catalysed by gluconokinase: OU5_4945.
D-Gluconic acid <=> 2-Keto-D-gluconic acid. D-Gluconic acid + NADP+ <=> 2-Keto-D-gluconic acid + NADPH + H+ (R01739, EC 1.1.1.215). Catalysed by glyoxylate/hydroxypyruvate/2-ketogluconate reductase: OU5_2469.
2-Keto-D-gluconic acid <=> 6-Phospho-2-dehydro-D-gluconate. ATP + 2-Keto-D-gluconic acid <=> ADP + 6-Phospho-2-dehydro-D-gluconate (R02658, EC 2.7.1.13). Catalysed by dehydrogluconokinase: OU5_0564.
L-Aspartate 4-semialdehyde <=> (2S,4S)-4-Hydroxy-2,3,4,5-tetrahydrodipicolinate. L-Aspartate 4-semialdehyde + Pyruvate <=> (2S,4S)-4-Hydroxy-2,3,4,5-tetrahydrodipicolinate + H2O (R10147, EC 4.3.3.7). Catalysed by 4-hydroxy-tetrahydrodipicolinate synthase: dapA (OU5_2005), OU5_2111.
5-Hydroxyectoine <=> (2S,3S)-2-Acetamido-3-hydroxy-4-aminobutyrate. 5-Hydroxyectoine + H2O <=> (2S,3S)-2-Acetamido-3-hydroxy-4-aminobutyrate (R13638, EC 3.5.4.44). Catalysed by ectoine hydrolase: OU5_4501.
(2S,3S)-2-Acetamido-3-hydroxy-4-aminobutyrate <=> 4-Amino-L-allothreonine. (2S,3S)-2-Acetamido-3-hydroxy-4-aminobutyrate + H2O <=> 4-Amino-L-allothreonine + Acetate (R13639, EC 3.5.1.125). Catalysed by N2-acetyl-L-2,4-diaminobutanoate deacetylase: eutE.
3-Hydroxypimeloyl-CoA <=> 3-Oxopimeloyl-CoA. 3-Hydroxypimeloyl-CoA + NAD+ <=> 3-Oxopimeloyl-CoA + NADH + H+ (R05305, EC 1.1.1.35). Catalysed by 3-hydroxyacyl-CoA dehydrogenase / enoyl-CoA hydratase / 3-hydroxybutyryl-CoA epimerase: OU5_5360; 3-hydroxyacyl-CoA dehydrogenase / enoyl-CoA hydratase / 3-hydroxybutyryl-CoA epimerase / enoyl-CoA isomerase: fadB.
3-Oxopimeloyl-CoA <=> Glutaryl-CoA. 3-Oxopimeloyl-CoA + CoA <=> Glutaryl-CoA + Acetyl-CoA (R05586, EC 2.3.1.16). Catalysed by acetyl-CoA acyltransferase: OU5_1739, fadA.
Xanthine <=> Urate. Xanthine + NAD+ + H2O <=> Urate + NADH + H+ (R02103, EC 1.17.1.4). Catalysed by xanthine dehydrogenase YagR molybdenum-binding subunit: OU5_4289; xanthine dehydrogenase YagS FAD-binding subunit: OU5_4288; xanthine dehydrogenase small subunit: OU5_5421; xanthine dehydrogenase large subunit: OU5_5420; xanthine dehydrogenase YagT iron-sulfur-binding subunit: OU5_4287.
5-Hydroxyisourate <=> 5-Hydroxy-2-oxo-4-ureido-2,5-dihydro-1H-imidazole-5-carboxylate. 5-Hydroxyisourate + H2O <=> 5-Hydroxy-2-oxo-4-ureido-2,5-dihydro-1H-imidazole-5-carboxylate (R06601, EC 3.5.2.17). Catalysed by 5-hydroxyisourate hydrolase: OU5_5325.
(S)-Allantoin <=> Allantoate. (S)-Allantoin + H2O <=> Allantoate (R02425, EC 3.5.2.5). Catalysed by allantoinase: OU5_5324.
Allantoate <=> (S)-Ureidoglycolate + Urea. Allantoate + H2O <=> (S)-Ureidoglycolate + Urea (R02422, EC 3.5.3.4). Catalysed by allantoicase: alc (OU5_5322).
Urea <=> HCO3- + Ammonia. Urea + 2 H2O <=> HCO3- + 2 Ammonia (R13420, EC 3.5.1.5). Catalysed by urease subunit alpha: ureC (OU5_2873); urease subunit beta: ureB (OU5_2872); urease subunit gamma: ureA (OU5_2869).
Ammonia <=> L-Glutamine. ATP + L-Glutamate + Ammonia <=> ADP + Orthophosphate + L-Glutamine (R00253, EC 6.3.1.2). Catalysed by glutamine synthetase: OU5_0400, OU5_0498, OU5_1115, OU5_1963, OU5_3120, OU5_3759, OU5_3760, OU5_5035, OU5_5870, OU5_5943.
(S)-Allantoin <=> (R)(-)-Allantoin (R03925, EC 5.1.99.3). Catalysed by allantoin racemase: OU5_5377.
Acrylic acid <=> Propenoyl-CoA. Acetyl-CoA + Acrylic acid <=> Acetate + Propenoyl-CoA (R05509, EC 2.8.3.12). Catalysed by glutaconate CoA-transferase, subunit A: OU5_2148; glutaconate CoA-transferase, subunit B: OU5_2147.
Acrylic acid <=> Acrylamide. Acrylic acid + Ammonia <=> Acrylamide + H2O (R05551, EC 3.5.1.4). Catalysed by amidase: OU5_1078, OU5_4977.
3'-Phosphoadenylyl sulfate <=> Adenylyl sulfate. 3'-Phosphoadenylyl sulfate + H2O <=> Adenylyl sulfate + Orthophosphate (R00508, EC 3.1.3.7). Catalysed by 3'(2'), 5'-bisphosphate nucleotidase: OU5_3190.
O-Succinyl-L-homoserine + Hydrogen sulfide <=> L-Homocysteine + Succinate (R01288, EC 2.5.1.-). Catalysed by O-succinylhomoserine sulfhydrylase: OU5_5638.
Hydrogen sulfide <=> Polysulfide. n Hydrogen sulfide + n Quinone <=> Polysulfide + n Hydroquinone (R10152, EC 1.8.5.4). Catalysed by sulfide:quinone oxidoreductase: OU5_0975, OU5_2137.
Thiosulfate <=> Sulfite. Thiosulfate + Cyanide ion <=> Sulfite + Thiocyanate (R01931, EC 2.8.1.1). Catalysed by thiosulfate/3-mercaptopyruvate sulfurtransferase: OU5_2949, OU5_3822; thiosulfate sulfurtransferase: glpE (OU5_4038).
Carbamoyl phosphate <=> Ammonia + CO2. ATP + Ammonia + HCO3- <=> ADP + Carbamoyl phosphate + H2O (R00150, EC 2.7.2.2). Catalysed by carbamate kinase: OU5_4896.
D-Glucose 1-phosphate <=> UDP-glucose. UTP + D-Glucose 1-phosphate <=> Diphosphate + UDP-glucose (R00289, EC 2.7.7.9). Catalysed by UTP--glucose-1-phosphate uridylyltransferase: galU (OU5_0181), OU5_5518.
UDP-glucose <=> UDP-glucuronate. UDP-glucose + H2O + 2 NAD+ <=> UDP-glucuronate + 2 NADH + 2 H+ (R00286, EC 1.1.1.22). Catalysed by UDPglucose 6-dehydrogenase: OU5_0516, OU5_5840.
O-Phospho-L-serine <=> L-Serine. O-Phospho-L-serine + H2O <=> L-Serine + Orthophosphate (R00582, EC 3.1.3.3). Catalysed by phosphoserine phosphatase: OU5_2953; phosphoserine / homoserine phosphotransferase: OU5_5380.
(R)-Lactate <=> Pyruvate. (R)-Lactate + NAD+ <=> Pyruvate + NADH + H+ (R00704, EC 1.1.1.28). Catalysed by D-lactate dehydrogenase: OU5_5070.
Ethanol <=> Acetaldehyde. Ethanol + NADP+ <=> Acetaldehyde + NADPH + H+ (R00746, EC 1.1.1.2). Catalysed by alcohol dehydrogenase (NADP+): OU5_1763.
Ethanol <=> Acetaldehyde. Ethanol + NAD+ <=> Acetaldehyde + NADH + H+ (R00754, EC 1.1.1.1). Catalysed by S-(hydroxymethyl)glutathione dehydrogenase / alcohol dehydrogenase: adhC; alcohol dehydrogenase, propanol-preferring: OU5_0941; alcohol dehydrogenase: OU5_2107.
D-Fructose 1-phosphate <=> Glycerone phosphate. D-Fructose 1-phosphate <=> Glycerone phosphate + D-Glyceraldehyde (R02568, EC 4.1.2.13). Catalysed by fructose-bisphosphate aldolase, class II: OU5_3917.
alpha-D-Glucose <=> beta-D-Glucose (R01602, EC 5.1.3.3). Catalysed by aldose 1-epimerase: OU5_1322, OU5_6126.
